Riboflavin metabolism in Thermanaerovibrio acidaminovorans DSM 6589
Subsystem of KBase model GCF_000024905.1, a genome-scale metabolic model of Thermanaerovibrio acidaminovorans DSM 6589. It holds 9 reactions and 5 genes.
The model file names no subsystems; reactions are grouped by the subsystem or pathway that their identifiers have in BiGG, VMH, KEGG or MetaCyc, so a group may be only a fragment of its pathway.

- D-Ribulose5-phosphate → Formate + H+ + 3-4-dihydroxy-2-butanone4-phosphate in the cytosol. D-ribulose 5-phosphate formate-lyase (L-3,4-dihydroxybutan-2-one 4-phosphate-forming) (EC 4.1.99.12), encoded by Taci_1008.
- 4--1-D-Ribitylamino-5-aminouracil + 3-4-dihydroxy-2-butanone4-phosphate ⇌ 2 H2O + Phosphate + H+ + 6-7-Dimethyl-8--1-D-ribityllumazine in the cytosol. 5-amino-6-(D-ribitylamino)uracil butanedionetransferase (EC 2.5.1.78), encoded by Taci_1007.
- H+ + 2 6-7-Dimethyl-8--1-D-ribityllumazine → Riboflavin + 4--1-D-Ribitylamino-5-aminouracil in the cytosol. 6,7-Dimethyl-8-(1-D-ribityl)lumazine:6,7-dimethyl-8-(1-D-ribityl)lumazine 2,3-butanediyltransferase (EC 2.5.1.9), encoded by Taci_1009.
- ATP + Riboflavin ⇌ ADP + FMN + H+ in the cytosol. ATP:riboflavin 5'-phosphotransferase (EC 2.7.1.26), encoded by Taci_0988.
- ATP + FMN → PPi + FAD in the cytosol. ATP:FMN adenylyltransferase (EC 2.7.7.2), encoded by Taci_0988.
- 3 H2O + GTP → PPi + Formate + 3 H+ + 2,5-Diamino-6-(5'-phosphoribosylamino)-4-pyrimidineone in the cytosol. GTP 7,8-8,9-dihydrolase (diphosphate-forming) (EC 3.5.4.25), encoded by Taci_1008.
- H2O + H+ + 2,5-Diamino-6-(5'-phosphoribosylamino)-4-pyrimidineone → NH3 + 5-Amino-6--5-phosphoribosylaminouracil in the cytosol. 2,5-Diamino-6-hydroxy-4-(5-phosphoribosylamino)-pyrimidine 2-aminohydrolase (EC 3.5.4.26), encoded by Taci_1010.
- NADP + 5-Amino-6--5-phosphoribitylaminouracil ⇌ NADPH + H+ + 5-Amino-6--5-phosphoribosylaminouracil in the cytosol. 5-amino-6-(5-phosphoribitylamino)uracil:NADP+ 1'-oxidoreductase (EC 1.1.1.193), encoded by Taci_1010.
- H2O + 5-Amino-6--5-phosphoribitylaminouracil → Phosphate + 4--1-D-Ribitylamino-5-aminouracil in the cytosol. pyrimidine phosphatase (EC 3.1.3.-, 3.1.3.104), no gene assigned.

Genes: Taci_1008, Taci_0988, Taci_1007, Taci_1009, Taci_1010